GCF_000160535.1 (canc1993/cheshire-gapfilling): Citric Acid Cycle
Organism: an organism or community that the file does not name
12 reactions and 11 genes.
The model file names no subsystems; reactions are grouped by the subsystem or pathway that their identifiers have in BiGG, VMH, KEGG or MetaCyc, so a group may be only a fragment of its pathway.

1. Citrate synthase, EC 2.3.3.3
   Acetyl-CoA + H2O + Oxaloacetate -> Citrate + Coenzyme A + H+  (cytosol)
   Genes: WP_007174017.1

2. Aconitase, EC 4.2.1.3
   Citrate <-> Isocitrate  (cytosol)
   Genes: WP_007174019.1

3. Aconitase (half-reaction B, Isocitrate hydro-lyase), EC 4.2.1.3
   Cis-Aconitate + H2O <-> Isocitrate  (cytosol)
   Genes: WP_007174019.1

4. Isocitrate dehydrogenase (NADP), EC 1.1.1.42
   Isocitrate + Nicotinamide adenine dinucleotide phosphate <-> 2-Oxoglutarate + CO2 + Nicotinamide adenine dinucleotide phosphate - reduced  (cytosol)
   Genes: WP_007174018.1

5. 2-Oxogluterate dehydrogenase, EC 2.3.1.61
   2-Oxoglutarate + Coenzyme A + Nicotinamide adenine dinucleotide -> CO2 + Nicotinamide adenine dinucleotide - reduced + Succinyl-CoA  (cytosol)
   Genes: WP_007172932.1

6. Succinyl-CoA synthetase (ADP-forming), EC 6.2.1.5
   ATP + Coenzyme A + Succinate <-> ADP + Phosphate + Succinyl-CoA  (cytosol)
   Genes: G_WP_007174686_1 or WP_007174687.1 or (G_WP_007174686_1 and WP_007174687.1)

7. Ferredoxin oxidoreductase
   2-Oxoglutarate + Coenzyme A + Ferredoxin (oxidized form 4:2) -> CO2 + H+ + Succinyl-CoA + Ferredoxin (reduced form 4:2)  (cytosol)
   Genes: G_WP_007174769_1 or (G_WP_007174769_1 and WP_007174770.1)

8. 2 oxoglutarate decarboxylase, EC 4.1.1.71
   2-Oxoglutarate + H+ -> CO2 + Succinic semialdehyde  (cytosol)
   Genes: WP_007173722.1

9. Aconitase (half-reaction A, Citrate hydro-lyase), EC 4.2.1.3
   Citrate <-> Cis-Aconitate + H2O  (cytosol)
   Genes: WP_007174019.1

10. Fumarase, EC 4.2.1.2
   Fumarate + H2O <-> L-Malate  (cytosol)
   Genes: WP_007174267.1

11. Succinate dehydrogenase, EC 1.3.5.1
   Flavin adenine dinucleotide reduced + Fumarate -> Flavin adenine dinucleotide oxidized + Succinate  (cytosol)
   Genes: WP_044123532.1

12. Fumarate reductase, EC 1.3.99.1
   2-Demethylmenaquinol 8 + Fumarate -> 2-Demethylmenaquinone 8 + Succinate  (cytosol)